Reactions with no subsystem in an organism or community that the file does not name
Subsystem of C1M14 (sirno/niche_expansion_data), a genome-scale metabolic model of an organism or community that the file does not name. It holds 20 reactions and 17 genes.

- NAD+ + 1-Propanol ⇌ H+ + NADH + Propanal in the cytosol. Alcohol dehydrogenase (propanol) (EC 1.1.1.202), encoded by SEED_fig_6666666_289154_peg_2788.
- Arsenate + Reduced thioredoxin → Arsenite + H2O + Oxidized thioredoxin in the cytosol. Arsenate reductase (thioredoxin) (EC 1.20.4.4), encoded by SEED_fig_6666666_289154_peg_799.
- 4-Carboxymuconolactone → CO2 + H+ + 5-Oxo-4,5-dihydrofuran-2-acetate in the cytosol. 4 carboxymuconolactone decarboxylase (EC 4.1.1.44), encoded by SEED_fig_6666666_289154_peg_945.
- H+ + NADPH + Flavodoxin (oxidized) - obsolete → NADP+ + Flavodoxin (reduced) - obsolete in the cytosol. Flavodoxin reductase (NADPH) (EC 1.19.1.1, 1.19.1.), encoded by SEED_fig_6666666_289154_peg_1708 or SEED_fig_6666666_289154_peg_647 or (SEED_fig_6666666_289154_peg_1051 and SEED_fig_6666666_289154_peg_666) or (SEED_fig_6666666_289154_peg_1051 and SEED_fig_6666666_289154_peg_892).
- Glutaredoxin (oxidized) + 2 Reduced glutathione → Glutaredoxin (reduced) + Oxidized glutathione in the cytosol. Glutaredoxin reductase (EC 1.8.4.2), encoded by SEED_fig_6666666_289154_peg_2379 or SEED_fig_6666666_289154_peg_3509.
- 2 Reduced glutathione + S-Sulfo-L-cysteine ⇌ L-Cysteine + Oxidized glutathione + H+ + Sulfite in the cytosol. SCYSSL, no gene assigned.
- 0.000215957 10-Formyltetrahydrofolate + 0.497466 L-Alanine + 0.000215957 S-Adenosyl-L-methionine + 0.286451 L-Arginine + 0.233442 L-Asparagine + 0.233442 L-Aspartate + 52.4155 ATP + 0.00504062 Calcium + 0.00504062 Chloride + 0.000557809 CoA + 9.68419e-05 Co2+ + 0.129292 CTP + 0.000686609 Cu2+ + 0.0886878 L-Cysteine + 0.0253397 DATP + 0.0261638 DCTP + 0.0261638 DGTP + 0.0253397 DTTP + 0.000215957 FAD + 0.00650293 Fe2+ + 0.00756142 Fe3+ + 0.254849 L-Glutamine + 0.254849 L-Glutamate + 0.59329 Glycine + 0.208303 GTP + 47.0666 H2O + 0.0917461 L-Histidine + 0.281354 L-Isoleucine + 0.189029 Potassium + 0.436303 L-Leucine + 0.332324 L-Lysine + 0.148832 L-Methionine + 0.00840103 Magnesium + 0.000215957 5,10-Methylenetetrahydrofolate + 0.000669178 Mn2+ + 9.68419e-05 Menaquinol 8 + 0.00177318 NAD+ + 0.000432883 NADP+ + 0.179414 L-Phenylalanine + 0.214074 L-Proline + 0.000215957 Pyridoxal 5'-phosphate + 0.000215957 Riboflavin + 0.208977 L-Serine + 0.004201 Sulfate + 0.000215957 5,6,7,8-Tetrahydrofolate + 0.000215957 Thiamine diphosphate + 0.245675 L-Threonine + 0.0550478 L-Tryptophan + 0.133541 L-Tyrosine + 0.0968419 Undecaprenyl-diphospho-N-acetylmuramoyl-(N-acetylglucosamine)-L-ala-D-glu-meso-2,6-diaminopimeloyl-D-ala-D-ala + 0.139553 UTP + 0.409798 L-Valine + 0.000330231 Zinc → 52.2462 ADP + 52.2462 H+ + 52.242 Phosphate + 0.749462 Diphosphate in the cytosol. Biomass reaction, no gene assigned.
- (S)-2-Acetolactate + H+ + NADPH → (R)-2,3-Dihydroxy-3-methylbutanoate + NADP+ in the cytosol. Acetohydroxy acid isomeroreductase (EC 1.1.1.86), encoded by SEED_fig_6666666_289154_peg_312.
- 3-Oxohexanoyl-CoA + CoA → Acetyl-CoA + Butanoyl-CoA in the cytosol. 3-ketoacyl-CoA thiolase (EC 2.3.1.9), encoded by SEED_fig_6666666_289154_peg_2930 or SEED_fig_6666666_289154_peg_3553 or SEED_fig_6666666_289154_peg_586.
- Acetoacetyl-CoA + Acetyl-CoA + H2O → CoA + H+ + Hydroxymethylglutaryl CoA C27H39N7O20P3S in the cytosol. Hydroxymethylglutaryl CoA synthase (ir) (EC 2.3.3.10), no gene assigned.
- 3-Oxooctanoyl-CoA + CoA → Acetyl-CoA + Hexanoyl-CoA (n-C6:0CoA) in the cytosol. 3-ketoacyl-CoA thiolase (EC 2.3.1.9), encoded by SEED_fig_6666666_289154_peg_2930 or SEED_fig_6666666_289154_peg_3553.
- 3-Oxodecanoyl-CoA + CoA → Acetyl-CoA + Octanoyl-CoA (n-C8:0CoA) in the cytosol. 3-ketoacyl-CoA thiolase (EC 2.3.1.9), encoded by SEED_fig_6666666_289154_peg_2930 or SEED_fig_6666666_289154_peg_3553.
- 3-Oxododecanoyl-CoA + CoA → Acetyl-CoA + Decanoyl-CoA (n-C10:0CoA) in the cytosol. 3-ketoacyl-CoA thiolase (EC 2.3.1.9), encoded by SEED_fig_6666666_289154_peg_2930 or SEED_fig_6666666_289154_peg_3553.
- 3-Oxotetradecanoyl-CoA + CoA → Acetyl-CoA + Dodecanoyl-CoA (n-C12:0CoA) in the cytosol. 3-ketoacyl-CoA thiolase (EC 2.3.1.9), encoded by SEED_fig_6666666_289154_peg_2930 or SEED_fig_6666666_289154_peg_3553.
- 3-Oxohexadecanoyl-CoA + CoA → Acetyl-CoA + Tetradecanoyl-CoA (n-C14:0CoA) in the cytosol. 3-ketoacyl-CoA thiolase (EC 2.3.1.9), encoded by SEED_fig_6666666_289154_peg_2930 or SEED_fig_6666666_289154_peg_3553.
- 16 ATP + 16 H2O + 4 Ferredoxin (reduced form 4:2) + Nitrogen → 16 ADP + 6 H+ + H2 + 2 Ammonium + 16 Phosphate + 4 Ferredoxin (oxidized form 4:2) in the cytosol. Nitrogenase, encoded by SEED_fig_6666666_289154_peg_3411.
- H2O + 2-Oxopent-4-enoate → 4-Hydroxy-2-oxopentanoate in the cytosol. OP4ENH3 (EC 4.2.1.80), no gene assigned.
- 4-Hydroxy-2-oxopentanoate → Acetaldehyde + Pyruvate in the cytosol. HOPNTAL3 (EC 4.1.3.39), no gene assigned.
- 3-Phospho-D-glycerate ⇌ D-Glycerate 2-phosphate in the cytosol. Phosphoglycerate mutase (EC 5.4.2.12), encoded by SEED_fig_6666666_289154_peg_144.
- L-Glutamate + N-Succinyl-2-L-amino-6-oxoheptanedioate → 2-Oxoglutarate + N-Succinyl-LL-2,6-diaminoheptanedioate in the cytosol. Succinyldiaminopimelate transaminase (EC 2.6.1.17), encoded by SEED_fig_6666666_289154_peg_2263.